Degradation of aromatic compounds - Corynebacterium ulcerans 210932
KEGG pathway cun01220
Organism: Corynebacterium ulcerans 210932 (Prokaryotes > Bacteria > Actinomycetota > Corynebacterium)
Genes are placed on KEGG's reference pathway by orthology. The organism may not use every step.
Class: Pathway map

[Reactions]
- 1-Hydroxymethylnaphthalene => 1-Naphthaldehyde. 1-Hydroxymethylnaphthalene + NAD+ <=> 1-Naphthaldehyde + NADH + H+ (R06917, EC 1.1.1.1). Catalysed by alcohol dehydrogenase, propanol-preferring: adhA (Cul210932_2102).
- (2-Naphthyl)methanol => 2-Naphthaldehyde. (2-Naphthyl)methanol + NAD+ <=> 2-Naphthaldehyde + NADH + H+ (R06927, EC 1.1.1.1). Catalysed by alcohol dehydrogenase, propanol-preferring: adhA.
